Exchange and demand reactions in Saccharomyces cerevisiae S288C
Subsystem of Saccharomyces cerevisiae S288c (tkn-tub/bioelectrodynamics), a genome-scale metabolic model of Saccharomyces cerevisiae S288C. It holds 164 reactions.

Boundary reactions, extracellular space, leaves the system: 1 3 beta D Glucan; 2 Hydroxybutyrate; 2 methylbutyl acetate; 2 methylbutyraldehyde; 2 methyl 1 butanol; 2 methylpropanal; 2 phenylethanol; 3 Carboxy 3 hydroxy 4 methylpentanoate; 3 Methylbutanal; S 3 Methyl 2 oxopentanoate; 4 Aminobutanoate; 4 Aminobenzoate; 5 Amino 4 oxopentanoate; 8 Amino 7 oxononanoate; N N bisformyl dityrosine; L Arabinitol; Acetate; Acetaldehyde; Acetic ester; Adenine; Adenosine; 2 Oxoglutarate; L Alanine; Allantoin; Allantoate; S Adenosyl L methionine; D Arabinose; L Arabinose; L Arginine; L Asparagine; L Aspartate; R R 2 3 Butanediol; Biotin; Choline; Citrate; CO2; L Carnitine; Cytosine; L Cysteine; Cytidine; Deoxyadenosine; 7 8 Diaminononanoate; Decanoate n C100; Deoxycytidine; Dodecanoate n C120; Deoxyguanosine; Deoxyinosine; dTTP; Deoxyuridine; episterol; episterol ester yeast specific; Ergosterol; ergosterol ester yeast specific; Ethanolamine; Ethanol; fecosterol; fecosterol ester yeast specific; FMN; Formate; D Fructose; Fumarate; sn Glycero 3 phosphocholine; sn Glycero 3 phospho 1 inositol; D Galactose; D Galacturonate; D Glucosamine 6 phosphate; Glycolaldehyde; L Glutamine; L Glutamate; Glyoxylate; Glycine; Glycerol; Guanosine; Oxidized glutathione; Reduced glutathione; Guanine; Hexadecanoate n C160; Hexadecenoate n C161; hexacosanoate n C260; L Histidine; Hypoxanthine; isoamyl acetate; Isoamyl alcohol; isobutyl acetate; isobutyl alcohol; Indole 3 acetaldehyde; L Isoleucine; Indole 3 ethanol; myo Inositol; Inosine; D Lactate; L Lactate; Lanosterol; lanosterol ester yeast specific; L Leucine; L Lysine; L Malate; Maltose; D Mannose; Melibiose; L Methionine; S Methyl L methionine; Nicotinate; Nicotinamide adenine dinucleotide phosphate; NMN; Oxaloacetate; octadecanoate n C180; octadecenoate n C181; octadecadienoate n C182; Ornithine; Phenylacetaldehyde; Adenosine 3 5 bisphosphate; Phosphatidylcholine yeast specific; Pectin; peptide; L Phenylalanine; Phenethyl acetate; R Pantothenate; L Proline; phosphatidyl 1D myo inositol yeast specific; Putrescine; Pyruvate; D Ribose; Riboflavin; D Sorbitol; L Sorbitol; L Serine; Sulfite; Spermidine; Spermine; L Sorbose; Succinate; Sucrose; Taurine; Thiamin; Thiamin monophosphate; Thiamine diphosphate; L Threonine; Thymine; Thymidine; Trehalose; L Tryptophan; tetradecanoate n C140; L Tyrosine; Uracil; Urea; Uridine; L Valine; Xanthine; Xanthosine.

Boundary reactions, extracellular space, leaves the system: D Xylose; Xylitol; zymosterol; zymosterol ester yeast specific.

Boundary reactions, extracellular space, both ways: Fe2; D Glucose; H2O; H; potassium; Sodium; Ammonium; O2; Phosphate; Sulfate.